Organism: Bos taurus
Category: Metabolic

Summary
A triglyceride (TG, triacylglycerol, TAG, or triacylglyceride) is an ester derived from glycerol and three fatty acids. Triglycerides are the main constituents of body fat in humans and other animals, as well as vegetable fat. They are also present in the blood to enable the bidirectional transference of adipose fat and blood glucose from the liver, and are a major component of human skin oils (Wikipedia). De novo biosynthesis of triglycerides is also known as the phosphatidic acid pathway, and it is mainly associated with the liver and adipose tissue. All membrane-localized enzymes are coloured dark green in the image. First, dihydroxyacetone phosphate (or glycerone phosphate) from glycolysis is used by the cytosolic enzyme glycerol-3-phosphate dehydrogenase [NAD(+)] to synthesize sn-glycerol 3-phosphate. Second, the mitochondrial outer membrane enzyme glycerol-3-phosphate acyltransferase esterifies an acyl-group to the sn-1 position of sn-glycerol 3-phosphate to form 1-acyl-sn-glycerol 3-phosphate (lysophosphatidic acid or LPA). The next three steps are localized to the endoplasmic reticulum membrane. The enzyme 1-acyl-sn-glycerol-3-phosphate acyltransferase converts LPA into phosphatidic acid (1,2-diacyl-sn-glycerol 3-phosphate) by esterifying an acyl-group to the sn-2 position of the glycerol backbone. Next, magnesium-dependent phosphatidate phosphatase catalyzes the conversion of phosphatidic acid into diacylglycerol. Last, the enzyme diacylglycerol O-acyltransferase synthesizes triacylglycerol from diacylglycerol and a fatty acyl-CoA.

Steps
1. NADH + Dihydroxyacetone phosphate + Hydrogen Ion => NAD + Glycerol 3-phosphate; catalysed by Glycerol-3-phosphate dehydrogenase [NAD(+)], cytoplasmic (GPD1)
2. Myristoleoyl-CoA + Glycerol 3-phosphate => Coenzyme A + LPA(14:1(9Z)/0:0); catalysed by Dihydroxyacetone phosphate acyltransferase (GNPAT)
3. Transport: LPA(14:1(9Z)/0:0) [Mitochondrial Outer Membrane] => LPA(14:1(9Z)/0:0) [Endoplasmic Reticulum Membrane]
4. Pentadecanoyl-CoA + LPA(14:1(9Z)/0:0) => Coenzyme A + PA(14:1(9Z)/15:0); catalysed by 1-acyl-sn-glycerol-3-phosphate acyltransferase alpha (AGPAT1)
5. Water + PA(14:1(9Z)/15:0) => DG(14:1(9Z)/15:0/0:0) + Phosphate; catalysed by Lipin 1 (LPIN1)
6. Gondoyl-CoA + DG(14:1(9Z)/15:0/0:0) => Coenzyme A + TG(14:1(9Z)/15:0/20:1(11Z)); catalysed by Diacylglycerol O-acyltransferase 1 (DGAT1)

Linked pathways
Glycolysis via Dihydroxyacetone phosphate

Proteins
Glycerol-3-phosphate dehydrogenase [NAD(+)], cytoplasmic (GPD1, Q5EA88); Dihydroxyacetone phosphate acyltransferase (GNPAT, A4IF87); Lipin 1 (LPIN1, E1BPE8); Diacylglycerol O-acyltransferase 1 (DGAT1, Q8MK44); 1-acyl-sn-glycerol-3-phosphate acyltransferase alpha (AGPAT1, Q95JH2)

Metabolites
Coenzyme A; DG(14:1(9Z)/15:0/0:0); Dihydroxyacetone phosphate; Glycerol 3-phosphate; Gondoyl-CoA; Hydrogen Ion; LPA(14:1(9Z)/0:0); Myristoleoyl-CoA; NAD; NADH; PA(14:1(9Z)/15:0); Pentadecanoyl-CoA; Phosphate; TG(14:1(9Z)/15:0/20:1(11Z)); Water

Pathway: De Novo Triacylglycerol Biosynthesis TG(14:1(9Z)/15:0/20:1(11Z)) (SMP0073126, PW074142)